# Cardiolipin Biosynthesis CL(18:2(9Z,12Z)/18:0/18:4(6Z,9Z,12Z,15Z)/18:4(6Z,9Z,12Z,15Z)) (SMP0217283)

Organism: Homo sapiens
Category: Metabolic

## Summary
Cardiolipin (CL) is an important component of the inner mitochondrial membrane where it constitutes about 20% of the total lipid composition. It is essential for the optimal function of numerous enzymes that are involved in mitochondrial energy metabolism (Wikipedia). Cardiolipin biosynthesis occurs mainly in the mitochondria, but there also exists an alternative synthesis route for CDP-diacylglycerol that takes place in the endoplasmic reticulum. This second route may supplement this pathway. All membrane-localized enzymes are coloured dark green in the image. First, dihydroxyacetone phosphate (or glycerone phosphate) from glycolysis is used by the cytosolic enzyme glycerol-3-phosphate dehydrogenase [NAD(+)] to synthesize sn-glycerol 3-phosphate. Second, the mitochondrial outer membrane enzyme glycerol-3-phosphate acyltransferase esterifies an acyl-group to the sn-1 position of sn-glycerol 3-phosphate to form 1-acyl-sn-glycerol 3-phosphate (lysophosphatidic acid or LPA). Third, the enzyme 1-acyl-sn-glycerol-3-phosphate acyltransferase converts LPA into phosphatidic acid (PA or 1,2-diacyl-sn-glycerol 3-phosphate) by esterifying an acyl-group to the sn-2 position of the glycerol backbone. PA is then transferred to the inner mitochondrial membrane to continue cardiolipin synthesis. Fourth, magnesium-dependent phosphatidate cytidylyltransferase catalyzes the conversion of PA into CDP-diacylglycerol. Fifth, CDP-diacylglycerol--glycerol-3-phosphate 3-phosphatidyltransferase synthesizes phosphatidylglycerophosphate (PGP). Sixth, phosphatidylglycerophosphatase and protein-tyrosine phosphatase dephosphorylates PGP to form phosphatidylglycerol (PG). Last, cardiolipin synthase catalyzes the synthesis of cardiolipin by transferring a phosphatidyl group from a second CDP-diacylglycerol to PG. It requires a divalent metal cation cofactor.

## References
PMID 16678169, PMID 21173190, PMID 22409430, PMID 18238778, PMID 16460752, PMID 24549054, PMID 7772607, PMID 14702039, PMID 17974005